Threonine and Lysine Metabolism in Bacteroides ovatus ATCC 8483
Subsystem of M_Bacteroides_ovatus_ATCC_8483 (IdunBurgos/SteadierCom-Case-Studies), a genome-scale metabolic model of Bacteroides ovatus ATCC 8483. It holds 9 reactions and 9 genes.
The model file names no subsystems; reactions are grouped by the subsystem or pathway that their identifiers have in BiGG, VMH, KEGG or MetaCyc, so a group may be only a fragment of its pathway.

1. L-2-amino-3-oxobutanoate decarboxylation (spontaneous), EC 1.1.1.381
   L-2-amino-3-oxobutanoic acid + H+ → ammonioacetone + CO2  (cytoplasm)
   MetaNetX MNXR68366

2. diaminopimelate epimerase, EC 5.1.1.7
   LL-2,6-Diaminoheptanedioate ⇌ meso-2,6-Diaminoheptanedioate  (cytoplasm)
   Genes: 411476.11.1921.peg
   MetaNetX MNXR1432

3. homoserine dehydrogenase (NADPH), EC 1.1.1.3
   L-homoserine + NADP+ ⇌ L-Aspartate 4-semialdehyde + H+ + NADPH  (cytoplasm)
   Genes: 411476.11.2535.peg
   MetaNetX MNXR3045

4. aspartate-semialdehyde dehydrogenase, EC 1.2.1.11
   L-Aspartate 4-semialdehyde + NADP+ + phosphate ⇌ 4-Phospho-L-aspartate + H+ + NADPH  (cytoplasm)
   Genes: 411476.11.2929_2.peg
   MetaNetX MNXR832

5. dihydrodipicolinate synthase, EC 4.3.3.7
   L-Aspartate 4-semialdehyde + Pyruvate → 2,3-Dihydrodipicolinate + 2 H2O + H+  (cytoplasm)
   Genes: 411476.11.peg.333 or 411476.11.peg.3571
   MetaNetX MNXR1557

6. dihydrodipicolinate reductase (NADPH), EC 1.3.1.26
   2,3-Dihydrodipicolinate + H+ + NADPH → NADP+ + 2,3,4,5-Tetrahydrodipicolinate  (cytoplasm)
   Genes: 411476.11.peg.2018
   MetaNetX MNXR1556

7. homoserine kinase, EC 2.7.1.39
   ATP + L-homoserine → ADP + H+ + O-phosphonato-L-homoserine(2-)  (cytoplasm)
   Genes: 411476.11.2536_7.peg
   Rhea 13988; KEGG R01771; MetaNetX MNXR100737

8. Threonine Synthase, EC 4.2.3.1
   H2O + O-phosphonato-L-homoserine(2-) → phosphate + L-threonine  (cytoplasm)
   Genes: 411476.11.2537.peg
   KEGG R01466; MetaNetX MNXR104846

9. Lysine 2,3-aminomutase (EC 5.4.3.2)
   L-lysine ⇌ (3S)-3,6-Diaminohexanoate  (cytoplasm)
   Genes: 411476.11.peg.4494
   MetaNetX MNXR3345

Genes: 411476.11.2929_2.peg, 411476.11.1921.peg, 411476.11.peg.2018, 411476.11.peg.333, 411476.11.peg.3571, 411476.11.2535.peg, 411476.11.2536_7.peg, 411476.11.peg.4494, 411476.11.2537.peg